Exchange and demand reactions in an organism or community that the file does not name
Subsystem of Bacillus_SEED_model (Waschina/gapseqEval), a genome-scale metabolic model of an organism or community that the file does not name. It holds 88 reactions.

Boundary reactions, extracellular_0, both ways: H+; Fumarate; Succinate; L-methionine R-oxide; Pb; ARSENOBETAINE; PPi; Salicin; L-Proline; Na+; Cd2+; LACT; D-Gulitol; GLUM; D-Fructose; H2O; Cu2+; Glycerol-3-phosphate; L-Arabinose; D-Mannitol; chromate; (R)-3-Hydroxybutanoate; GLCN; NH3; Sorbitol; L-Arginine; Ornithine; Maltose; Glycerol; GABA; L-Methionine; Choline sulfate; Choline; fe3; D-Glucose; Sucrose; Dulcose; 2-keto-3-deoxygluconate; Xylose; Ferrichrome; D-Methionine; L-Aspartate; N-Acetyl-D-glucosamine; Butyro-betaine; Ursin; Glucuronate; XAN; Allantoin; Riboflavin; Citrate; D-Galacturonate; Heme; Galactose; Cytosine; L-Glutamine; Glycine; Mg; L-Malate; D-Mannose; L-Lactate; BET; Phosphate; L-Tryptophan; Mn2+; Co2+; L-Methionine S-oxide; 2-Oxoglutarate; Hg2+; Aminoethanol; TRHL; L-Glutamate; crotonobetaine; Sulfate; BIOT; O2; Uracil; K+; Thiamin; CELB; L-Inositol; CO2; Ca2+; Cl-; Zn2+.

Boundary reactions, cytosol_0, both ways: 4-5-dihydroxy-2-3-pentanedione; glycogen(n-1); S-Adenosyl-4-methylthio-2-oxobutanoate; Biomass.